One subsystem of SRR22360819_bin.12 (ParkinsonLab/Chicken_microbiome), a genome-scale metabolic model of an organism or community that the file does not name: 18 reactions and 3 genes.

reaction | equation | compartment | EC | gene rule | PMID
ATP:D-fructose-6-phosphate 1-phosphotransferase | ATP + D-fructose-6-phosphate => H+ + ADP + D-fructose-1,6-bisphosphate | cytosol | 2.7.1.11 | k141_135736_10319_11275 or k141_49858_12609_11554 | -
CTP:D-fructose-6-phosphate 1-phosphotransferase | D-fructose-6-phosphate + CTP => H+ + CDP + D-fructose-1,6-bisphosphate | cytosol | 2.7.1.11 | k141_135736_10319_11275 or k141_49858_12609_11554 | -
UTP:D-fructose-6-phosphate 1-phosphotransferase | UTP + D-fructose-6-phosphate => H+ + UDP + D-fructose-1,6-bisphosphate | cytosol | 2.7.1.11 | k141_135736_10319_11275 or k141_49858_12609_11554 | -
ITP:D-fructose-6-phosphate 1-phosphotransferase | D-fructose-6-phosphate + ITP => H+ + D-fructose-1,6-bisphosphate + IDP | cytosol | 2.7.1.11 | k141_135736_10319_11275 or k141_49858_12609_11554 | -
D-Ribulose-5-phosphate 3-epimerase | D-Ribulose5-phosphate <=> D-Xylulose5-phosphate | cytosol | 5.1.3.1 | k141_7305_3049_2411 | -
ATP:Sedoheptulose 7-phosphate 1-phosphotransferase | ATP + Sedoheptulose7-phosphate => H+ + ADP + Sedoheptulose 1,7-bisphosphate | cytosol | 2.7.1.11 | k141_135736_10319_11275 or k141_49858_12609_11554 | -
CTP:Sedoheptulose 7-phosphate 1-phosphotransferase | CTP + Sedoheptulose7-phosphate => H+ + CDP + Sedoheptulose 1,7-bisphosphate | cytosol | 2.7.1.11 | k141_135736_10319_11275 or k141_49858_12609_11554 | -
UTP:Sedoheptulose 7-phosphate 1-phosphotransferase | UTP + Sedoheptulose7-phosphate => H+ + UDP + Sedoheptulose 1,7-bisphosphate | cytosol | 2.7.1.11 | k141_135736_10319_11275 or k141_49858_12609_11554 | -
ITP:Sedoheptulose 7-phosphate 1-phosphotransferase | ITP + Sedoheptulose7-phosphate => H+ + IDP + Sedoheptulose 1,7-bisphosphate | cytosol | 2.7.1.11 | k141_135736_10319_11275 or k141_49858_12609_11554 | -
ATP:D-tagatose-6-phosphate 1-phosphotransferase | ATP + D-Tagatose 6-phosphate => H+ + ADP + D-Tagatose 1,6-biphosphate | cytosol | 2.7.1.11 | k141_135736_10319_11275 or k141_49858_12609_11554 | -
CTP:D-Tagatose 6-phosphate 1-phosphotransferase | CTP + D-Tagatose 6-phosphate => H+ + CDP + D-Tagatose 1,6-biphosphate | cytosol | 2.7.1.11 | k141_135736_10319_11275 or k141_49858_12609_11554 | -
UTP:D-Tagatose 6-phosphate 1-phosphotransferase | UTP + D-Tagatose 6-phosphate => H+ + UDP + D-Tagatose 1,6-biphosphate | cytosol | 2.7.1.11 | k141_135736_10319_11275 or k141_49858_12609_11554 | -
ITP:D-Tagatose 6-phosphate 1-phosphotransferase | ITP + D-Tagatose 6-phosphate => H+ + IDP + D-Tagatose 1,6-biphosphate | cytosol | 2.7.1.11 | k141_135736_10319_11275 or k141_49858_12609_11554 | -
CTP:D-fructose-6-phosphate 1-phosphotransferase | CTP + 6-O-phosphonato-beta-D-fructofuranose => H+ + CDP + 1,6-di-O-phosphonato-beta-D-fructofuranose | cytosol | 2.7.1.11 | k141_135736_10319_11275 or k141_49858_12609_11554 | -
UTP:D-fructose-6-phosphate 1-phosphotransferase | UTP + 6-O-phosphonato-beta-D-fructofuranose => H+ + UDP + 1,6-di-O-phosphonato-beta-D-fructofuranose | cytosol | 2.7.1.11 | k141_135736_10319_11275 or k141_49858_12609_11554 | -
ITP:D-fructose-6-phosphate 1-phosphotransferase | ITP + 6-O-phosphonato-beta-D-fructofuranose => H+ + IDP + 1,6-di-O-phosphonato-beta-D-fructofuranose | cytosol | 2.7.1.11 | k141_135736_10319_11275 or k141_49858_12609_11554 | -
ATP:D-fructose-6-phosphate 1-phosphotransferase | ATP + 6-O-phosphonato-beta-D-fructofuranose => H+ + ADP + 1,6-di-O-phosphonato-beta-D-fructofuranose | cytosol | 2.7.1.11 | k141_135736_10319_11275 or k141_49858_12609_11554 | -
Ribulose Phosphate 3 Epimerase | L-ribulose-5-phosphate <=> L-Xylulose 5-phosphate | cytosol | 5.1.3.1 | k141_7305_3049_2411 | -

Subsystem: formaldehyde assimilation II (assimilatory RuMP Cycle)